Cardiolipin Biosynthesis CL(12:0/15:0/24:0/24:0) (SMP0190444)

Organism: Homo sapiens
Category: Metabolite Pathway / Metabolic

Description:
Cardiolipin (CL) is an important component of the inner mitochondrial membrane where it constitutes about 20% of the total lipid composition. It is essential for the optimal function of numerous enzymes that are involved in mitochondrial energy metabolism (Wikipedia). Cardiolipin biosynthesis occurs mainly in the mitochondria, but there also exists an alternative synthesis route for CDP-diacylglycerol that takes place in the endoplasmic reticulum. This second route may supplement this pathway. All membrane-localized enzymes are coloured dark green in the image. First, dihydroxyacetone phosphate (or glycerone phosphate) from glycolysis is used by the cytosolic enzyme glycerol-3-phosphate dehydrogenase [NAD(+)] to synthesize sn-glycerol 3-phosphate. Second, the mitochondrial outer membrane enzyme glycerol-3-phosphate acyltransferase esterifies an acyl-group to the sn-1 position of sn-glycerol 3-phosphate to form 1-acyl-sn-glycerol 3-phosphate (lysophosphatidic acid or LPA). Third, the enzyme 1-acyl-sn-glycerol-3-phosphate acyltransferase converts LPA into phosphatidic acid (PA or 1,2-diacyl-sn-glycerol 3-phosphate) by esterifying an acyl-group to the sn-2 position of the glycerol backbone. PA is then transferred to the inner mitochondrial membrane to continue cardiolipin synthesis. Fourth, magnesium-dependent phosphatidate cytidylyltransferase catalyzes the conversion of PA into CDP-diacylglycerol. Fifth, CDP-diacylglycerol--glycerol-3-phosphate 3-phosphatidyltransferase synthesizes phosphatidylglycerophosphate (PGP). Sixth, phosphatidylglycerophosphatase and protein-tyrosine phosphatase dephosphorylates PGP to form phosphatidylglycerol (PG). Last, cardiolipin synthase catalyzes the synthesis of cardiolipin by transferring a phosphatidyl group from a second CDP-diacylglycerol to PG. It requires a divalent metal cation cofactor.

Reactions among these elements:
1. Dihydroxyacetone phosphate + NADH => Glycerol 3-phosphate + NAD; enzyme: Glycerol-3-phosphate dehydrogenase [NAD(+)], cytoplasmic (GPD1)
2. Lauroyl-CoA + Glycerol 3-phosphate => Coenzyme A + LysoPA(12:0/0:0); enzyme: Glycerol-3-phosphate acyltransferase (GPAM), glycerol-3-phosphate acyltransferase

Proteins:
Glycerol-3-phosphate dehydrogenase [NAD(+)], cytoplasmic (GPD1, P21695); 1-Acyl-sn-glycerol-3-phosphate acyltransferase epsilon (AGPAT5, Q9NUQ2); Phosphatidate cytidylyltransferase 2 (CDS2, O95674); CDP-diacylglycerol--glycerol-3-phosphate 3-phosphatidyltransferase, mitochondrial (PGS1, Q32NB8); Phosphatidylglycerophosphatase and protein-tyrosine phosphatase 1 (PTPMT1, Q8WUK0); Cardiolipin synthase (CRLS1, Q9UJA2); Glycerol-3-phosphate acyltransferase

Genes in the diagram:
GPAM

Metabolites:
CDP-DG(12:0/15:0); CDP-DG(24:0/24:0); Coenzyme A; Cytidine monophosphate; Cytidine triphosphate; Dihydroxyacetone phosphate; Glycerol 3-phosphate; Hydrogen Ion; Lauroyl-CoA; LysoPA(12:0/0:0); NAD; NADH; PA(12:0/15:0); Pentadecanoyl-CoA; PG(16:0/16:0); PGP(12:0/15:0); Phosphate; Pyrophosphate; Water

References:
PMID 16678169, PMID 21173190, PMID 22409430, PMID 18238778, PMID 24549054, PMID 7772607, PMID 14702039, PMID 17974005